1825069.0 (lanl/friendlyNets): Fatty acid biosynthesis
Organism: Streptococcus marmotae
23 reactions and 8 genes.
The model file names no subsystems; reactions are grouped by the subsystem or pathway that their identifiers have in BiGG, VMH, KEGG or MetaCyc, so a group may be only a fragment of its pathway.

reaction | equation | compartment | EC | gene rule | PMID
rxn05334_c0: (3R)-3-Hydroxybutanoyl-[acyl-carrier-protein] hydro-lyase | (R)-3-Hydroxyoctanoyl-[acyl-carrier protein] <=> (2E)-Octenoyl-[acp] + H2O | cytosol | 2.3.1.85, 2.3.1.86, 4.2.1.58 | WP_067086570.1 | -
rxn05329_c0: (3R)-3-Hydroxybutanoyl-[acyl-carrier-protein] hydro-lyase | (R)-3-Hydroxybutanoyl-[acyl-carrier protein] <=> But-2-enoyl-[acyl-carrier protein] + H2O | cytosol | 4.2.1.58 | WP_067086570.1 | -
rxn05335_c0: (3R)-3-Hydroxypalmitoyl-[acyl-carrier-protein] hydro-lyase | HMA <=> (2E)-Tetradecenoyl-[acp] + H2O | cytosol | 2.3.1.85, 2.3.1.86, 4.2.1.59 | WP_067086570.1 | -
rxn05336_c0: (3R)-3-Hydroxypalmitoyl-[acyl-carrier-protein]:NADP+ oxidoreductase | R-3-hydroxypalmitoyl-acyl-carrierprotein- + NADP <=> 3-oxohexadecanoyl-acp + NADPH | cytosol | 1.1.1.100, 2.3.1.85, 2.3.1.86 | WP_067086581.1 | -
rxn05340_c0: (3R)-3-Hydroxydodecanoyl-[acyl-carrier-protein]:NADP+ oxidoreductase | D-3-Hydroxydodecanoyl-[acp] + NADP <=> NADPH + 3-oxododecanoyl-acp | cytosol | 1.1.1.100, 2.3.1.85, 2.3.1.86 | WP_067086581.1 | -
rxn05338_c0: (3R)-3-Hydroxydecanoyl-[acyl-carrier-protein]:NADP+ oxidoreductase | (R)-3-Hydroxydecanoyl-[acyl-carrier protein] + NADP <=> 3-oxodecanoyl-acp + NADPH + H+ | cytosol | 1.1.1.100, 2.3.1.85, 2.3.1.86 | WP_067086581.1 | -
rxn05337_c0: (3R)-3-Hydroxyhexanoyl-[acyl-carrier-protein]:NADP+ oxidoreductase | D-3-Hydroxyhexanoyl-[acp] + NADP <=> NADPH + 3-Oxohexanoyl-[acp] | cytosol | 1.1.1.100, 2.3.1.85, 2.3.1.86 | WP_067086581.1 | -
rxn05330_c0: (3R)-3-Hydroxybutanoyl-[acyl-carrier-protein] hydro-lyase | D-3-Hydroxyhexanoyl-[acp] <=> (2E)-Hexenoyl-[acp] + H2O | cytosol | 2.3.1.85, 2.3.1.86, 4.2.1.58 | WP_067086570.1 | -
rxn05339_c0: (3R)-3-Hydroxybutanoyl-[acyl-carrier protein]:NADP+ oxidoreductase | NADP + (R)-3-Hydroxybutanoyl-[acyl-carrier protein] <=> NADPH + Acetoacetyl-ACP | cytosol | 1.1.1.100, 2.3.1.85, 2.3.1.86 | WP_067086581.1 | -
rxn05342_c0: (3R)-3-Hydroxytetradecanoyl-[acyl-carrier-protein]:NADP+ oxidoreductase | NADP + HMA <=> NADPH + 3-oxotetradecanoyl-acp | cytosol | 1.1.1.100, 2.3.1.85, 2.3.1.86 | WP_067086581.1 | -
rxn05331_c0: (3R)-3-Hydroxybutanoyl-[acyl-carrier-protein] hydro-lyase | D-3-Hydroxydodecanoyl-[acp] <=> (2E)-Dodecenoyl-[acp] + H2O | cytosol | 2.3.1.85, 2.3.1.86, 4.2.1.58 | WP_067086570.1 | -
rxn00533_c0: Acetyl-CoA:carbon-dioxide ligase (ADP-forming) | ATP + Acetyl-CoA + H2CO3 => ADP + Phosphate + H+ + Malonyl-CoA | cytosol | 6.4.1.2 | WP_067086562.1 or WP_067086565.1 | -
rxn05465_c0: Malonyl-CoA:[acyl-carrier-protein] S-malonyltransferase | H+ + Malonyl-CoA + ACP <=> CoA + Malonyl-acyl-carrierprotein- | cytosol | 2.3.1.39, 2.3.1.85, 2.3.1.86 | WP_067086589.1 or WP_067086584.1 | -
rxn05346_c0: butyryl-[acyl-carrier protein]:malonyl-[acyl-carrier-protein] C-acyltransferase (decarboxylating) | Butyryl-ACP + Malonyl-acyl-carrierprotein- => 3-Oxohexanoyl-[acp] + ACP + CO2 | cytosol | 2.3.1.179, 2.3.1.180, 2.3.1.41 | WP_067086577.1 | -
rxn05349_c0: acetyl-CoA:[acyl-carrier-protein] S-acetyltransferase | Acetyl-CoA + ACP <=> CoA + Acetyl-ACP | cytosol | 2.3.1.179, 2.3.1.180, 2.3.1.38 | WP_067086589.1 | -
rxn05347_c0: Acyl-[acyl-carrier-protein]:malonyl-[acyl-carrier-protein] C-acyltransferase (decarboxylating) | Acetyl-ACP + Malonyl-acyl-carrierprotein- => CO2 + Acetoacetyl-ACP + ACP | cytosol | 2.3.1.179, 2.3.1.180, 2.3.1.41 | WP_067086577.1 | -
rxn05350_c0: hexanoyl-[acyl-carrier protein]:malonyl-[acyl-carrier-protein] C-acyltransferase (decarboxylating) | Hexanoyl-ACP + H+ + Malonyl-acyl-carrierprotein- => 3-oxooctanoyl-acp + CO2 + ACP | cytosol | 2.3.1.179, 2.3.1.180, 2.3.1.41 | WP_067086577.1 | -
rxn05341_c0: (3R)-3-Hydroxyoctanoyl-[acyl-carrier-protein]:NADP+ oxidoreductase | NADP + (R)-3-Hydroxyoctanoyl-[acyl-carrier protein] <=> NADPH + H+ + 3-oxooctanoyl-acp | cytosol | 1.1.1.100, 2.3.1.85, 2.3.1.86 | WP_067086581.1 | -
rxn08766_c0: FabH | Acetyl-CoA + Malonyl-acyl-carrierprotein- => Acetoacetyl-ACP + CoA + CO2 | cytosol | 2.3.1.180 | WP_067086592.1 | -
rxn05348_c0: Decanoyl-[acyl-carrier protein]:malonyl-[acyl-carrier-protein] C-acyltransferase (decarboxylating) | Decanoyl-ACP + Malonyl-acyl-carrierprotein- => 3-oxododecanoyl-acp + CO2 + ACP | cytosol | 2.3.1.179, 2.3.1.180, 2.3.1.41 | WP_067086577.1 | -
rxn05345_c0: dodecanoyl-[acyl-carrier-protein]:malonyl-[acyl-carrier-protein] C-acyltransferase (decarboxylating) | Dodecanoyl-ACP + Malonyl-acyl-carrierprotein- => 3-oxotetradecanoyl-acp + CO2 + ACP | cytosol | 2.3.1.179, 2.3.1.180, 2.3.1.41 | WP_067086577.1 | -
rxn05344_c0: Tetradecanoyl-[acyl-carrier protein]:malonyl-[acyl-carrier-protein] C-acyltransferase (decarboxylating) | Myristoyl-ACP + Malonyl-acyl-carrierprotein- => CO2 + 3-oxohexadecanoyl-acp + ACP | cytosol | 2.3.1.179, 2.3.1.180, 2.3.1.41 | WP_067086577.1 | -
rxn05343_c0: Octanoyl-[acyl-carrier protein]:malonyl-[acyl-carrier-protein] C-acyltransferase (decarboxylating) | Octanoyl-ACP + Malonyl-acyl-carrierprotein- => CO2 + 3-oxodecanoyl-acp + ACP | cytosol | 2.3.1.179, 2.3.1.180, 2.3.1.41 | WP_067086577.1 | -